Cardiolipin Biosynthesis CL(22:6(4Z,7Z,10Z,13Z,16Z,19Z)/14:0/22:5(7Z,10Z,13Z,16Z,19Z)/14:0) (SMP0230105)

Organism: Homo sapiens
Category: Metabolite Pathway / Metabolic

Summary
Cardiolipin (CL) is an important component of the inner mitochondrial membrane where it constitutes about 20% of the total lipid composition. It is essential for the optimal function of numerous enzymes that are involved in mitochondrial energy metabolism (Wikipedia). Cardiolipin biosynthesis occurs mainly in the mitochondria, but there also exists an alternative synthesis route for CDP-diacylglycerol that takes place in the endoplasmic reticulum. This second route may supplement this pathway. All membrane-localized enzymes are coloured dark green in the image. First, dihydroxyacetone phosphate (or glycerone phosphate) from glycolysis is used by the cytosolic enzyme glycerol-3-phosphate dehydrogenase [NAD(+)] to synthesize sn-glycerol 3-phosphate. Second, the mitochondrial outer membrane enzyme glycerol-3-phosphate acyltransferase esterifies an acyl-group to the sn-1 position of sn-glycerol 3-phosphate to form 1-acyl-sn-glycerol 3-phosphate (lysophosphatidic acid or LPA). Third, the enzyme 1-acyl-sn-glycerol-3-phosphate acyltransferase converts LPA into phosphatidic acid (PA or 1,2-diacyl-sn-glycerol 3-phosphate) by esterifying an acyl-group to the sn-2 position of the glycerol backbone. PA is then transferred to the inner mitochondrial membrane to continue cardiolipin synthesis. Fourth, magnesium-dependent phosphatidate cytidylyltransferase catalyzes the conversion of PA into CDP-diacylglycerol. Fifth, CDP-diacylglycerol--glycerol-3-phosphate 3-phosphatidyltransferase synthesizes phosphatidylglycerophosphate (PGP). Sixth, phosphatidylglycerophosphatase and protein-tyrosine phosphatase dephosphorylates PGP to form phosphatidylglycerol (PG). Last, cardiolipin synthase catalyzes the synthesis of cardiolipin by transferring a phosphatidyl group from a second CDP-diacylglycerol to PG. It requires a divalent metal cation cofactor.

Proteins
Glycerol-3-phosphate dehydrogenase [NAD(+)], cytoplasmic (GPD1, P21695); 1-Acyl-sn-glycerol-3-phosphate acyltransferase epsilon (AGPAT5, Q9NUQ2); Phosphatidate cytidylyltransferase 2 (CDS2, O95674); CDP-diacylglycerol--glycerol-3-phosphate 3-phosphatidyltransferase, mitochondrial (PGS1, Q32NB8); Phosphatidylglycerophosphatase and protein-tyrosine phosphatase 1 (PTPMT1, Q8WUK0); Cardiolipin synthase (CRLS1, Q9UJA2); Glycerol-3-phosphate acyltransferase

Genes in the diagram
GPAM

Metabolites
Coenzyme A; Cytidine monophosphate; Cytidine triphosphate; Dihydroxyacetone phosphate; Docosahexaenoyl-CoA; Glycerol 3-phosphate; Hydrogen Ion; LysoPA(22:6(4Z,7Z,10Z,13Z,16Z,19Z)/0:0); NAD; NADH; PA(22:6(4Z,7Z,10Z,13Z,16Z,19Z)/14:0); PG(16:0/16:0); Phosphate; Pyrophosphate; Tetradecanoyl-CoA ; Water

Reactions among these elements
1. Dihydroxyacetone phosphate + NADH => Glycerol 3-phosphate + NAD; enzyme: Glycerol-3-phosphate dehydrogenase [NAD(+)], cytoplasmic (GPD1)
2. Docosahexaenoyl-CoA + Glycerol 3-phosphate => Coenzyme A + LysoPA(22:6(4Z,7Z,10Z,13Z,16Z,19Z)/0:0); enzyme: Glycerol-3-phosphate acyltransferase (GPAM)

References
PMID 16678169, PMID 21173190, PMID 22409430, PMID 18238778, PMID 24549054, PMID 7772607, PMID 14702039, PMID 17974005